376_genome (pavan-kumar-s/community_modelling): aromatic biogenic amine degradation (bacteria)
Organism: an organism or community that the file does not name
24 reactions.

1. 2,5-dioxopentanoate:NADP+ 5-oxidoreductase, EC 1.2.1.3, 1.1.1.70
   H2O + NADP + 2,5-Dioxopentanoate <-> 2 H+ + 2-Oxoglutarate + NADPH  (cytosol)
   KEGG R00264; MetaNetX MNXR106443

2. Acetaldehyde:NAD+ oxidoreductase, EC 1.2.1.3, 1.1.1.70
   H2O + NAD + Acetaldehyde -> 2 H+ + NADH + Acetate  (cytosol)
   KEGG R00710; MetaNetX MNXR95749

3. 3-aminopropanal:NAD+ oxidoreductase, EC 1.2.1.3, 1.1.1.70
   2 H+ + NADH + beta-Alanine <-> H2O + NAD + 3-Aminopropanal  (cytosol)
   KEGG R00904; MetaNetX MNXR95748

4. D-Glyceraldehyde:NAD+ oxidoreductase, EC 1.2.1.3, 1.1.1.70
   H2O + NAD + D-Glyceraldehyde -> 2 H+ + NADH + Glycerate  (cytosol)
   KEGG R01752; MetaNetX MNXR100310

5. 4-Aminobutyraldehyde:NAD+ oxidoreductase, EC 1.2.1.3, 1.1.1.70
   H2O + NADP + 4-Aminobutanal -> 2 H+ + NADPH + GABA  (cytosol)
   KEGG R01986; MetaNetX MNXR94991

6. 4-aminobutanal:NAD+ 1-oxidoreductase, EC 1.2.1.3, 1.1.1.70
   H2O + NAD + 4-Aminobutanal -> 2 H+ + NADH + GABA  (cytosol)
   KEGG R02549; MetaNetX MNXR95191

7. Indole-3-acetaldehyde:NAD+ oxidoreductase, EC 1.2.1.3, 1.1.1.70
   H2O + NAD + Indoleacetaldehyde <-> 2 H+ + NADH + Indoleacetate  (cytosol)
   KEGG R02678; MetaNetX MNXR95744

8. 2-Propyn-1-al:NAD+ oxidoreductase, EC 1.2.1.3, 1.1.1.70
   H2O + NAD + 2-Propyn-1-al <-> 2 H+ + NADH + Propynoate  (cytosol)
   KEGG R02940; MetaNetX MNXR107839

9. D-Glucuronolactone:NAD+ oxidoreductase, EC 1.2.1.3, 1.1.1.70
   2 H2O + NAD + Glucurone -> 3 H+ + NADH + D-Glucarate  (cytosol)
   KEGG R02957; MetaNetX MNXR95753

10. 4-Trimethylammoniobutanal:NAD+ 1-oxidoreductase, EC 1.2.1.3, 1.1.1.70
   H2O + NAD + 4-Trimethylammoniobutanal <-> 2 H+ + NADH + gamma-butyrobetaine  (cytosol)
   KEGG R03283; MetaNetX MNXR108074

11. 3,4-Dihydroxyphenylacetaldehyde:NAD+ oxidoreductase, EC 1.2.1.3, 1.1.1.70
   H2O + NAD + Protocatechuatealdehyde <-> 2 H+ + NADH + Homoprotocatechuate  (cytosol)
   KEGG R03300; MetaNetX MNXR94831

12. (S)-Methylmalonate semialdehyde:NAD+ oxidoreductase, EC 1.2.1.3, 1.1.1.70
   H2O + NAD + 3-Oxo-2-methylpropanoate <-> 2 H+ + NADH + Methylmalonate  (cytosol)

13. Imidazole acetaldehyde:NAD+ oxidoreductase, EC 1.2.1.3, 1.1.1.70
   H2O + NAD + Imidazole acetaldehyde <-> 2 H+ + NADH + 4-Imidazoleacetate  (cytosol)
   KEGG R04065; MetaNetX MNXR95745

14. 3alpha,7alpha-Dihydroxy-5beta-cholestan-26-al:NAD+ oxidoreductase, EC 1.2.1.3, 1.1.1.70
   H2O + NAD + 3alpha,7alpha-Dihydroxy-5beta-cholestan-26-al <-> 2 H+ + NADH + 3alpha,7alpha-Dihydroxy-5beta-cholestanate  (cytosol)
   KEGG R04506; MetaNetX MNXR108934

15. 3,4-Dihydroxymandelaldehyde:NAD+ oxidoreductase, EC 1.2.1.3, 1.1.1.70
   H2O + NAD + 3,4-Dihydroxymandelaldehyde <-> 2 H+ + NADH + Dihydroxymandelic acid  (cytosol)
   KEGG R04882; MetaNetX MNXR109188

16. 3-Methoxy-4-hydroxyphenylglycolaldehyde:NAD+ oxidoreductase, EC 1.2.1.3, 1.1.1.70
   H2O + NAD + 3-Methoxy-4-hydroxyphenylglycolaldehyde <-> 2 H+ + NADH + Vanillylmandelic acid  (cytosol)
   KEGG R04891; MetaNetX MNXR109196

17. 5-Hydroxyindoleacetaldehyde:NAD+ oxidoreductase, EC 1.2.1.3, 1.1.1.70
   H2O + NAD + 5-Hydroxyindoleacetaldehyde <-> 2 H+ + NADH + 5-Hydroxyindoleacetate  (cytosol)
   KEGG R04903; MetaNetX MNXR109205

18. N4-Acetylaminobutanal:NAD+ oxidoreductase, EC 1.2.1.3, 1.1.1.70
   H2O + NAD + N4-Acetylaminobutanal <-> 2 H+ + NADH + 4-Acetamidobutanoate  (cytosol)
   KEGG R05050; MetaNetX MNXR101805

19. Chloroacetaldehyde:NAD+ oxidoreductase, EC 1.2.1.3, 1.1.1.70
   H2O + NAD + 2-Chloroethanal <-> 2 H+ + NADH + Chloroacetic acid  (cytosol)
   KEGG R05286; MetaNetX MNXR109457

20. Aldehyde:NAD+ oxidoreductase, EC 1.2.1.3, 1.1.1.70
   H2O + NAD + Perillaldehyde <-> 2 H+ + NADH + Perillic acid  (cytosol)
   KEGG R06366; MetaNetX MNXR110183

21. 1-octanal dehydrogenase (NAD+), EC 1.2.1.3, 1.1.1.70
   H2O + NAD + octanal <-> 2 H+ + NADH + octanoate  (cytosol)
   MetaNetX MNXR95760

22. fatty aldehyde dehydrogenase, EC 1.2.1.3, 1.1.1.70
   H2O + NAD + 1-Octanal <-> 2 H+ + NADH + octanoate  (cytosol)

23. 3-Butyn-1-al:NAD+ oxidoreductase, EC 1.2.1.3, 1.1.1.70
   H2O + NAD + 3-Butyn-1-al <-> 2 H+ + NADH + 3-Butynoate  (cytosol)

24. ALDEHYDE DEHYDROGENASE, EC 1.2.1.3, 1.1.1.70
   H2O + NAD + 2-Oxopropanal -> Pyruvate + 2 H+ + NADH  (cytosol)